Biosynthesis of secondary metabolites - Paracoccus zhejiangensis (part 3 of 3)
KEGG pathway pzh01110
Organism: Paracoccus zhejiangensis (Prokaryotes > Bacteria > Alphaproteobacteria > Paracoccus)
Derived from the reference map by orthology, which does not show that the pathway is active here.

Further reactions
* L-Ornithine <=> Putrescine. L-Ornithine <=> Putrescine + CO2 (R00670, EC 4.1.1.17). Catalysed by ornithine decarboxylase: CX676_02025.
* L-Ornithine <=> L-Proline. L-Ornithine <=> L-Proline + Ammonia (R00671, EC 4.3.1.12). Catalysed by ornithine cyclodeaminase: CX676_03500.
* sn-Glycerol 3-phosphate <=> Glycerone phosphate. sn-Glycerol 3-phosphate + NAD+ <=> Glycerone phosphate + NADH + H+ (R00842, EC 1.1.1.94). Catalysed by glycerol-3-phosphate dehydrogenase (NAD(P)+): CX676_17110.
* sn-Glycerol 3-phosphate <=> Glycerone phosphate. sn-Glycerol 3-phosphate + NADP+ <=> Glycerone phosphate + NADPH + H+ (R00844, EC 1.1.1.94). Catalysed by glycerol-3-phosphate dehydrogenase (NAD(P)+): CX676_17110.
* sn-Glycerol 3-phosphate <=> Glycerone phosphate. sn-Glycerol 3-phosphate + FAD <=> Glycerone phosphate + FADH2 (R00848, EC 1.1.5.3). Catalysed by glycerol-3-phosphate dehydrogenase: CX676_14455, CX676_15790.
* sn-Glycerol 3-phosphate <=> 1-Acyl-sn-glycerol 3-phosphate. Acyl phosphate + sn-Glycerol 3-phosphate <=> 1-Acyl-sn-glycerol 3-phosphate + Orthophosphate (R12241, EC 2.3.1.275). Catalysed by acyl phosphate:glycerol-3-phosphate acyltransferase: CX676_08485.
* D-Ribulose 5-phosphate <=> D-Xylulose 5-phosphate (R01529, EC 5.1.3.1). Catalysed by ribulose-phosphate 3-epimerase: CX676_14215.
* 2-Polyprenyl-6-methoxyphenol <=> 2-Polyprenyl-6-methoxy-1,4-benzoquinone. 2-Polyprenyl-6-methoxyphenol + Oxygen <=> 2-Polyprenyl-6-methoxy-1,4-benzoquinone + H2O (R08773, EC 1.14.13.-). Catalysed by 2-octaprenyl-6-methoxyphenol hydroxylase: CX676_06675, CX676_12515.
* 2-Polyprenyl-6-methoxy-1,4-benzoquinone <=> 2-Polyprenyl-3-methyl-6-methoxy-1,4-benzoquinone. 2-Polyprenyl-6-methoxy-1,4-benzoquinone + S-Adenosyl-L-methionine <=> 2-Polyprenyl-3-methyl-6-methoxy-1,4-benzoquinone + S-Adenosyl-L-homocysteine (R08774). Catalysed by demethylmenaquinone methyltransferase / 2-methoxy-6-polyprenyl-1,4-benzoquinol methylase: CX676_11835.
* D-Fructose 6-phosphate <=> D-Fructose 1,6-bisphosphate. ATP + D-Fructose 6-phosphate <=> ADP + D-Fructose 1,6-bisphosphate (R00756, EC 2.7.1.11). Catalysed by 6-phosphofructokinase 2: CX676_09805.
* D-Fructose 1,6-bisphosphate <=> Glycerone phosphate + D-Glyceraldehyde 3-phosphate (R01068, EC 4.1.2.13). Catalysed by fructose-bisphosphate aldolase, class I: CX676_05975.
* D-Glyceraldehyde 3-phosphate <=> Glycerone phosphate (R01015, EC 5.3.1.1). Catalysed by triosephosphate isomerase (TIM): CX676_06335.
* D-Glyceraldehyde 3-phosphate <=> 3-Phospho-D-glyceroyl phosphate. D-Glyceraldehyde 3-phosphate + Orthophosphate + NAD+ <=> 3-Phospho-D-glyceroyl phosphate + NADH + H+ (R01061, EC 1.2.1.12). Catalysed by glyceraldehyde 3-phosphate dehydrogenase (phosphorylating): gap (CX676_09340).
* D-Glyceraldehyde 3-phosphate + D-Fructose 6-phosphate <=> D-Erythrose 4-phosphate + D-Xylulose 5-phosphate. D-Fructose 6-phosphate + D-Glyceraldehyde 3-phosphate <=> D-Erythrose 4-phosphate + D-Xylulose 5-phosphate (R01067, EC 2.2.1.1). Catalysed by transketolase: tkt (CX676_02525), CX676_18990, CX676_18995.
* D-Glyceraldehyde 3-phosphate + Sedoheptulose 7-phosphate <=> D-Xylulose 5-phosphate + D-Ribose 5-phosphate. Sedoheptulose 7-phosphate + D-Glyceraldehyde 3-phosphate <=> D-Ribose 5-phosphate + D-Xylulose 5-phosphate (R01641, EC 2.2.1.1). Catalysed by transketolase: tkt, CX676_18990, CX676_18995.
* D-Ribose 5-phosphate <=> 5-Phospho-alpha-D-ribose 1-diphosphate. ATP + D-Ribose 5-phosphate <=> AMP + 5-Phospho-alpha-D-ribose 1-diphosphate (R01049, EC 2.7.6.1). Catalysed by ribose-phosphate pyrophosphokinase: CX676_03875.
* D-Ribose 5-phosphate <=> D-Ribulose 5-phosphate (R01056, EC 5.3.1.6). Catalysed by ribose 5-phosphate isomerase A: CX676_06285.
* D-Glyceraldehyde 3-phosphate + Sedoheptulose 7-phosphate <=> D-Erythrose 4-phosphate + D-Fructose 6-phosphate. Sedoheptulose 7-phosphate + D-Glyceraldehyde 3-phosphate <=> D-Erythrose 4-phosphate + D-Fructose 6-phosphate (R08575, EC 2.2.1.2). Catalysed by transaldolase: fsa (CX676_17710).
* D-Fructose 6-phosphate <=> D-Fructose 1,6-bisphosphate. D-Fructose 1,6-bisphosphate + H2O <=> D-Fructose 6-phosphate + Orthophosphate (R00762, EC 3.1.3.11). Catalysed by fructose-1,6-bisphosphatase I: CX676_06595; fructose-1,6-bisphosphatase II / sedoheptulose-1,7-bisphosphatase: glpX (CX676_01855).
* 2-Oxoadipate <=> Glutaryl-CoA. 2-Oxoadipate + CoA + NAD+ <=> Glutaryl-CoA + CO2 + NADH + H+ (R01933, EC 1.2.1.-). Catalysed by dihydrolipoyl dehydrogenase: lpdA; 2-oxoglutarate dehydrogenase E2 component (dihydrolipoamide succinyltransferase): CX676_02430.
* Glutaryl-CoA <=> Crotonoyl-CoA. Glutaryl-CoA + Electron-transferring flavoprotein <=> Crotonoyl-CoA + Reduced electron-transferring flavoprotein + CO2 (R02488, EC 1.3.8.6). Catalysed by glutaryl-CoA dehydrogenase: CX676_20470, CX676_20620.
* N6-(L-1,3-Dicarboxypropyl)-L-lysine <=> L-Lysine. N6-(L-1,3-Dicarboxypropyl)-L-lysine + NAD+ + H2O <=> L-Lysine + 2-Oxoglutarate + NADH + H+ (R00715, EC 1.5.1.7). Catalysed by saccharopine dehydrogenase (NAD+, L-lysine forming): CX676_12800.
* Indole <=> L-Tryptophan. L-Serine + Indole <=> L-Tryptophan + H2O (R00674, EC 4.2.1.20). Catalysed by tryptophan synthase alpha chain: CX676_03185; tryptophan synthase beta chain: trpB.
* L-Arginine <=> Urea + L-Ornithine. L-Arginine + H2O <=> L-Ornithine + Urea (R00551, EC 3.5.3.1). Catalysed by arginase: rocF (CX676_10590).
* Agmatine <=> Putrescine. Agmatine + H2O <=> Putrescine + Urea (R01157, EC 3.5.3.11). Catalysed by agmatinase: speB (CX676_01475).
* Agmatine <=> N-Carbamoylputrescine. Agmatine + H2O <=> N-Carbamoylputrescine + Ammonia (R01416, EC 3.5.3.12). Catalysed by agmatine deiminase: CX676_09240.
* Propanoyl-CoA <=> (S)-Methylmalonyl-CoA. ATP + Propanoyl-CoA + HCO3- <=> ADP + Orthophosphate + (S)-Methylmalonyl-CoA (R01859, EC 6.4.1.3). Catalysed by propionyl-CoA carboxylase alpha subunit: CX676_02575; propionyl-CoA carboxylase beta subunit: CX676_02595.
* Prephenate <=> 3-(4-Hydroxyphenyl)pyruvate. Prephenate + NAD+ <=> 3-(4-Hydroxyphenyl)pyruvate + CO2 + NADH + H+ (R01728, EC 1.3.1.12). Catalysed by cyclohexadieny/prephenate dehydrogenase: CX676_05200; prephenate dehydrogenase: CX676_11240.
* Isocitrate <=> Oxalosuccinate. Isocitrate + NADP+ <=> Oxalosuccinate + NADPH + H+ (R01899, EC 1.1.1.42). Catalysed by isocitrate dehydrogenase: CX676_09140.
* Oxalosuccinate <=> 2-Oxoglutarate. Oxalosuccinate <=> 2-Oxoglutarate + CO2 (R00268, EC 1.1.1.42). Catalysed by isocitrate dehydrogenase: CX676_09140.
* (S)-Malate <=> Fumarate. (S)-Malate <=> Fumarate + H2O (R01082, EC 4.2.1.2). Catalysed by fumarate hydratase, class II: fumC (CX676_04285).
* D-Glucose 1-phosphate <=> alpha-D-Glucose 6-phosphate (R00959, EC 5.4.2.2). Catalysed by phosphoglucomutase: CX676_17165.
* alpha-D-Glucose 6-phosphate <=> beta-D-Glucose 6-phosphate (R02739, EC 5.3.1.9). Catalysed by glucose-6-phosphate isomerase: CX676_02195.
* beta-D-Glucose 6-phosphate <=> D-Glucono-1,5-lactone 6-phosphate. beta-D-Glucose 6-phosphate + NADP+ <=> D-Glucono-1,5-lactone 6-phosphate + NADPH + H+ (R02736, EC 1.1.1.363, 1.1.1.49). Catalysed by glucose-6-phosphate 1-dehydrogenase: zwf (CX676_02185).
* D-Glucono-1,5-lactone 6-phosphate <=> 6-Phospho-D-gluconate. D-Glucono-1,5-lactone 6-phosphate + H2O <=> 6-Phospho-D-gluconate (R02035, EC 3.1.1.31). Catalysed by 6-phosphogluconolactonase: pgl (CX676_02190).
* 6-Phospho-D-gluconate <=> D-Ribulose 5-phosphate. 6-Phospho-D-gluconate + NADP+ <=> D-Ribulose 5-phosphate + CO2 + NADPH + H+ (R01528, EC 1.1.1.44). Catalysed by 6-phosphogluconate dehydrogenase: CX676_16905.
* 6-Phospho-D-gluconate <=> D-Ribulose 5-phosphate. 6-Phospho-D-gluconate + NAD+ <=> D-Ribulose 5-phosphate + CO2 + NADH + H+ (R10221, EC 1.1.1.343). Catalysed by 6-phosphogluconate dehydrogenase: CX676_16905.
* beta-D-Glucose 6-phosphate <=> D-Glucono-1,5-lactone 6-phosphate. beta-D-Glucose 6-phosphate + NAD+ <=> D-Glucono-1,5-lactone 6-phosphate + NADH + H+ (R10907, EC 1.1.1.363). Catalysed by glucose-6-phosphate 1-dehydrogenase: zwf.
* alpha-D-Glucose 6-phosphate <=> beta-D-Fructose 6-phosphate (R02740, EC 5.3.1.9). Catalysed by glucose-6-phosphate isomerase: CX676_02195.
* alpha-D-Glucose 6-phosphate <=> D-Fructose 6-phosphate (R13199, EC 5.3.1.9). Catalysed by glucose-6-phosphate isomerase: CX676_02195.
* D-Glucose 1-phosphate <=> D-Glucose 6-phosphate (R08639, EC 5.4.2.2). Catalysed by phosphoglucomutase: CX676_17165.
* D-Glucose 6-phosphate <=> D-Glucose. ATP + D-Glucose <=> ADP + D-Glucose 6-phosphate (R00299, EC 2.7.1.2). Catalysed by glucokinase: CX676_13850.
* D-Gluconic acid <=> 6-Phospho-D-gluconate. ATP + D-Gluconic acid <=> ADP + 6-Phospho-D-gluconate (R01737, EC 2.7.1.12). Catalysed by gluconokinase: CX676_05900.
* D-Glucose 6-phosphate <=> D-Fructose 6-phosphate (R00771, EC 5.3.1.9). Catalysed by glucose-6-phosphate isomerase: CX676_02195.
* 1D-myo-Inositol 3-phosphate <=> myo-Inositol. 1D-myo-Inositol 3-phosphate + H2O <=> myo-Inositol + Orthophosphate (R01187, EC 3.1.3.25). Catalysed by myo-inositol-1(or 4)-monophosphatase: CX676_02045, CX676_09620, CX676_13825.
* myo-Inositol <=> 2,4,6/3,5-Pentahydroxycyclohexanone. myo-Inositol + NAD+ <=> 2,4,6/3,5-Pentahydroxycyclohexanone + NADH + H+ (R01183, EC 1.1.1.18). Catalysed by myo-inositol 2-dehydrogenase / D-chiro-inositol 1-dehydrogenase: CX676_09890.
* L-Homoserine <=> O-Succinyl-L-homoserine. Succinyl-CoA + L-Homoserine <=> CoA + O-Succinyl-L-homoserine (R01777, EC 2.3.1.46). Catalysed by homoserine O-acetyltransferase/O-succinyltransferase: CX676_06985; homoserine O-succinyltransferase/O-acetyltransferase: CX676_04315.
* Succinate <=> Succinyl-CoA. ATP + Succinate + CoA <=> ADP + Orthophosphate + Succinyl-CoA (R00405, EC 6.2.1.5). Catalysed by succinyl-CoA synthetase alpha subunit: CX676_02455; succinyl-CoA synthetase beta subunit: CX676_02460.
* Succinate <=> Fumarate. Quinone + Succinate <=> Hydroquinone + Fumarate (R02164, EC 1.3.5.1). Catalysed by succinate dehydrogenase flavoprotein subunit: CX676_05505; succinate dehydrogenase iron-sulfur subunit: CX676_05485; succinate dehydrogenase cytochrome b subunit: sdhC (CX676_05515); succinate dehydrogenase membrane anchor subunit: CX676_05510.
* L-Threonine <=> Glycine. L-Threonine <=> Glycine + Acetaldehyde (R00751, EC 4.1.2.48). Catalysed by threonine aldolase: CX676_02990.
* L-Threonine <=> 2-Oxobutanoate. L-Threonine <=> 2-Oxobutanoate + Ammonia (R00996, EC 4.3.1.19). Catalysed by threonine dehydratase: CX676_02835, CX676_09575, CX676_10440.
* Penicillin <=> 6-Aminopenicillanate. Penicillin + H2O <=> Carboxylate + 6-Aminopenicillanate (R02170, EC 3.5.1.11). Catalysed by penicillin G amidase: CX676_00750.
* Fe-coproporphyrin III <=> Coproporphyrin III. Fe-coproporphyrin III + 2 H+ <=> Coproporphyrin III + Fe2+ (R11329, EC 4.99.1.9). Catalysed by protoporphyrin/coproporphyrin ferrochelatase: CX676_11400.
* Aminofructose 6-phosphate <=> Iminoerythrose 4-phosphate. Aminofructose 6-phosphate + D-Ribose 5-phosphate <=> Iminoerythrose 4-phosphate + Sedoheptulose 7-phosphate (R06590, EC 2.2.1.1). Catalysed by transketolase: tkt, CX676_18990, CX676_18995.
* AMP <=> ADP. ATP + AMP <=> 2 ADP (R00127, EC 2.7.4.3). Catalysed by adenylate kinase: CX676_19105.
* IMP <=> 1-(5'-Phosphoribosyl)-5-formamido-4-imidazolecarboxamide. IMP + H2O <=> 1-(5'-Phosphoribosyl)-5-formamido-4-imidazolecarboxamide (R01127, EC 3.5.4.10). Catalysed by phosphoribosylaminoimidazolecarboxamide formyltransferase / IMP cyclohydrolase: purH (CX676_13050).
* IMP <=> Xanthosine 5'-phosphate. IMP + NAD+ + H2O <=> Xanthosine 5'-phosphate + NADH + H+ (R01130, EC 1.1.1.205). Catalysed by IMP dehydrogenase: CX676_04330.
* Xanthosine 5'-phosphate <=> Xanthine. Xanthosine 5'-phosphate + Diphosphate <=> Xanthine + 5-Phospho-alpha-D-ribose 1-diphosphate (R02142, EC 2.4.2.22). Catalysed by xanthine phosphoribosyltransferase: CX676_06450.
* Xanthine <=> 1-Methylxanthine. 1-Methylxanthine + NADH + H+ + Oxygen <=> Xanthine + NAD+ + Formaldehyde + H2O (R07969, EC 1.14.13.178). Catalysed by methylxanthine N1-demethylase: CX676_16200.
* Theophylline <=> 3-Methylxanthine. Theophylline + NADH + H+ + Oxygen <=> 3-Methylxanthine + NAD+ + Formaldehyde + H2O (R07973, EC 1.14.13.178). Catalysed by methylxanthine N1-demethylase: CX676_16200.
* Xanthine <=> 1-Methylxanthine. 1-Methylxanthine + NADPH + H+ + Oxygen <=> Xanthine + NADP+ + Formaldehyde + H2O (R07970, EC 1.14.13.178). Catalysed by methylxanthine N1-demethylase: CX676_16200.
* Theophylline <=> 3-Methylxanthine. Theophylline + NADPH + H+ + Oxygen <=> 3-Methylxanthine + NADP+ + Formaldehyde + H2O (R07974, EC 1.14.13.178). Catalysed by methylxanthine N1-demethylase: CX676_16200.
* Xanthosine 5'-phosphate <=> Xanthosine. Xanthosine 5'-phosphate + H2O <=> Xanthosine + Orthophosphate (R02719, EC 3.1.3.5). Catalysed by 5'/3'-nucleotidase: CX676_15550; 5'-nucleotidase / UDP-sugar diphosphatase: CX676_02380.
* Xanthosine <=> Xanthine. Xanthosine + Orthophosphate <=> Xanthine + alpha-D-Ribose 1-phosphate (R02297, EC 2.4.2.1). Catalysed by purine-nucleoside phosphorylase: CX676_18575.
* Theobromine <=> Caffeine. Caffeine + NADH + H+ + Oxygen <=> Theobromine + NAD+ + Formaldehyde + H2O (R07955, EC 1.14.13.178). Catalysed by methylxanthine N1-demethylase: CX676_16200.
* Theobromine <=> Caffeine. Caffeine + NADPH + H+ + Oxygen <=> Theobromine + NADP+ + Formaldehyde + H2O (R07956, EC 1.14.13.178). Catalysed by methylxanthine N1-demethylase: CX676_16200.
* Sulfate <=> Adenylyl sulfate. ATP + Sulfate <=> Diphosphate + Adenylyl sulfate (R00529, EC 2.7.7.4). Catalysed by sulfate adenylyltransferase: CX676_02015.
* Ethanol <=> Acetaldehyde. Ethanol + NAD+ <=> Acetaldehyde + NADH + H+ (R00754, EC 1.1.1.1). Catalysed by S-(hydroxymethyl)glutathione dehydrogenase / alcohol dehydrogenase: CX676_13670, CX676_16205; alcohol dehydrogenase, propanol-preferring: CX676_20700.
* 5-Phosphoribosylamine <=> 5-Phospho-alpha-D-ribose 1-diphosphate. 5-Phosphoribosylamine + Diphosphate + L-Glutamate <=> L-Glutamine + 5-Phospho-alpha-D-ribose 1-diphosphate + H2O (R01072, EC 2.4.2.14). Catalysed by amidophosphoribosyltransferase: CX676_01600.
* L-Leucine <=> 4-Methyl-2-oxopentanoate. L-Leucine + H2O + NAD+ <=> 4-Methyl-2-oxopentanoate + Ammonia + NADH + H+ (R01088, EC 1.4.1.9). Catalysed by leucine dehydrogenase: CX676_02485.
* L-Leucine <=> 4-Methyl-2-oxopentanoate. L-Leucine + 2-Oxoglutarate <=> 4-Methyl-2-oxopentanoate + L-Glutamate (R01090, EC 2.6.1.42). Catalysed by branched-chain amino acid aminotransferase: CX676_11270, CX676_12255.
* Butanoyl-CoA <=> Crotonoyl-CoA. Butanoyl-CoA + FAD <=> FADH2 + Crotonoyl-CoA (R01175, EC 1.3.8.1, 1.3.8.7). Catalysed by butyryl-CoA dehydrogenase: CX676_12090; acyl-CoA dehydrogenase: CX676_03540, CX676_10740, CX676_19030.
* alpha-D-Glucose <=> beta-D-Glucose (R01602, EC 5.1.3.3). Catalysed by aldose 1-epimerase: CX676_01065, CX676_14765.
* beta-D-Glucose <=> beta-D-Glucose 6-phosphate. ATP + beta-D-Glucose <=> ADP + beta-D-Glucose 6-phosphate (R01600, EC 2.7.1.2). Catalysed by glucokinase: CX676_13850.
* Apo-[acyl-carrier protein] <=> Acyl-carrier protein. CoA + Apo-[acyl-carrier protein] <=> Adenosine 3',5'-bisphosphate + Acyl-carrier protein (R01625, EC 2.7.8.7). Catalysed by holo-[acyl-carrier protein] synthase: CX676_12135.
* alpha-D-Glucose <=> alpha-D-Glucose 6-phosphate. ATP + alpha-D-Glucose <=> ADP + alpha-D-Glucose 6-phosphate (R01786, EC 2.7.1.2). Catalysed by glucokinase: CX676_13850.
* (S)-3-Hydroxybutanoyl-CoA <=> Acetoacetyl-CoA. (S)-3-Hydroxybutanoyl-CoA + NAD+ <=> Acetoacetyl-CoA + NADH + H+ (R01975, EC 1.1.1.35). Catalysed by 3-hydroxyacyl-CoA dehydrogenase / enoyl-CoA hydratase / 3-hydroxybutyryl-CoA epimerase: CX676_09725.
* N-Acetylornithine <=> N-Acetyl-L-glutamate 5-semialdehyde. N-Acetylornithine + 2-Oxoglutarate <=> N-Acetyl-L-glutamate 5-semialdehyde + L-Glutamate (R02283, EC 2.6.1.11). Catalysed by acetylornithine/N-succinyldiaminopimelate aminotransferase: CX676_10560.
* Prunasin <=> Mandelonitrile. Prunasin + H2O <=> Mandelonitrile + D-Glucose (R02558, EC 3.2.1.21). Catalysed by beta-glucosidase: CX676_05480.
* Prunasin <=> Amygdalin. Prunasin + D-Glucose <=> Amygdalin + H2O (R02985, EC 3.2.1.21). Catalysed by beta-glucosidase: CX676_05480.
* (S)-3-Hydroxybutanoyl-CoA <=> Crotonoyl-CoA. (S)-3-Hydroxybutanoyl-CoA <=> Crotonoyl-CoA + H2O (R03026, EC 4.2.1.150, 4.2.1.17). Catalysed by short-chain-enoyl-CoA hydratase: CX676_11825, CX676_13460; 3-hydroxyacyl-CoA dehydrogenase / enoyl-CoA hydratase / 3-hydroxybutyryl-CoA epimerase: CX676_09725.
* (S)-2-Methylbutanoyl-CoA <=> 2-Methylbut-2-enoyl-CoA. (S)-2-Methylbutanoyl-CoA + Acceptor <=> 2-Methylbut-2-enoyl-CoA + Reduced acceptor (R03172, EC 1.3.8.1, 1.3.8.7). Catalysed by butyryl-CoA dehydrogenase: CX676_12090; acyl-CoA dehydrogenase: CX676_03540, CX676_10740, CX676_19030.
* 5-Phosphoribosylamine <=> 5'-Phosphoribosylglycinamide. ATP + 5-Phosphoribosylamine + Glycine <=> ADP + Orthophosphate + 5'-Phosphoribosylglycinamide (R04144, EC 6.3.4.13). Catalysed by phosphoribosylamine---glycine ligase: CX676_03900.
* 5'-Phosphoribosylglycinamide <=> 5'-Phosphoribosyl-N-formylglycinamide. 10-Formyltetrahydrofolate + 5'-Phosphoribosylglycinamide <=> Tetrahydrofolate + 5'-Phosphoribosyl-N-formylglycinamide (R04325, EC 2.1.2.2). Catalysed by phosphoribosylglycinamide formyltransferase 1: CX676_02010.
* 5'-Phosphoribosyl-N-formylglycinamide <=> 2-(Formamido)-N1-(5'-phosphoribosyl)acetamidine. ATP + 5'-Phosphoribosyl-N-formylglycinamide + L-Glutamine + H2O <=> ADP + Orthophosphate + 2-(Formamido)-N1-(5'-phosphoribosyl)acetamidine + L-Glutamate (R04463, EC 6.3.5.3). Catalysed by phosphoribosylformylglycinamidine synthase subunit PurS: CX676_09670; phosphoribosylformylglycinamidine synthase subunit PurQ / glutaminase: CX676_00055; phosphoribosylformylglycinamidine synthase subunit PurL: CX676_03010.
* 2-(Formamido)-N1-(5'-phosphoribosyl)acetamidine <=> Aminoimidazole ribotide. ATP + 2-(Formamido)-N1-(5'-phosphoribosyl)acetamidine <=> ADP + Orthophosphate + Aminoimidazole ribotide (R04208, EC 6.3.3.1). Catalysed by phosphoribosylformylglycinamidine cyclo-ligase: CX676_02005.
* Aminoimidazole ribotide <=> 5-Carboxyamino-1-(5-phospho-D-ribosyl)imidazole. ATP + Aminoimidazole ribotide + HCO3- <=> ADP + Orthophosphate + 5-Carboxyamino-1-(5-phospho-D-ribosyl)imidazole (R07404, EC 6.3.4.18). Catalysed by 5-(carboxyamino)imidazole ribonucleotide synthase: CX676_02890.
* 5-Carboxyamino-1-(5-phospho-D-ribosyl)imidazole <=> 1-(5-Phospho-D-ribosyl)-5-amino-4-imidazolecarboxylate (R07405, EC 5.4.99.18). Catalysed by 5-(carboxyamino)imidazole ribonucleotide mutase: purE (CX676_02885).
* 1-(5-Phospho-D-ribosyl)-5-amino-4-imidazolecarboxylate <=> 1-(5'-Phosphoribosyl)-5-amino-4-(N-succinocarboxamide)-imidazole. ATP + 1-(5-Phospho-D-ribosyl)-5-amino-4-imidazolecarboxylate + L-Aspartate <=> ADP + Orthophosphate + 1-(5'-Phosphoribosyl)-5-amino-4-(N-succinocarboxamide)-imidazole (R04591, EC 6.3.2.6). Catalysed by phosphoribosylaminoimidazole-succinocarboxamide synthase: CX676_09675.
* 1-(5'-Phosphoribosyl)-5-amino-4-(N-succinocarboxamide)-imidazole <=> 1-(5'-Phosphoribosyl)-5-amino-4-imidazolecarboxamide. 1-(5'-Phosphoribosyl)-5-amino-4-(N-succinocarboxamide)-imidazole <=> Fumarate + 1-(5'-Phosphoribosyl)-5-amino-4-imidazolecarboxamide (R04559, EC 4.3.2.2). Catalysed by adenylosuccinate lyase: CX676_09330.
* 1-(5'-Phosphoribosyl)-5-amino-4-imidazolecarboxamide <=> 1-(5'-Phosphoribosyl)-5-formamido-4-imidazolecarboxamide. 10-Formyltetrahydrofolate + 1-(5'-Phosphoribosyl)-5-amino-4-imidazolecarboxamide <=> Tetrahydrofolate + 1-(5'-Phosphoribosyl)-5-formamido-4-imidazolecarboxamide (R04560, EC 2.1.2.3). Catalysed by phosphoribosylaminoimidazolecarboxamide formyltransferase / IMP cyclohydrolase: purH.
* (2S,3S)-3-Hydroxy-2-methylbutanoyl-CoA <=> 2-Methylacetoacetyl-CoA. (2S,3S)-3-Hydroxy-2-methylbutanoyl-CoA + NAD+ <=> 2-Methylacetoacetyl-CoA + NADH + H+ (R04203, EC 1.1.1.35). Catalysed by 3-hydroxyacyl-CoA dehydrogenase / enoyl-CoA hydratase / 3-hydroxybutyryl-CoA epimerase: CX676_09725.
* (2S,3S)-3-Hydroxy-2-methylbutanoyl-CoA <=> 2-Methylbut-2-enoyl-CoA. (2S,3S)-3-Hydroxy-2-methylbutanoyl-CoA <=> 2-Methylbut-2-enoyl-CoA + H2O (R04204, EC 4.2.1.17). Catalysed by 3-hydroxyacyl-CoA dehydrogenase / enoyl-CoA hydratase / 3-hydroxybutyryl-CoA epimerase: CX676_09725.
* 2-Octaprenyl-6-methoxy-1,4-benzoquinone <=> 2-Octaprenyl-3-methyl-6-methoxy-1,4-benzoquinone. 2-Octaprenyl-6-methoxy-1,4-benzoquinone + S-Adenosyl-L-methionine <=> 2-Octaprenyl-3-methyl-6-methoxy-1,4-benzoquinone + S-Adenosyl-L-homocysteine (R04990). Catalysed by demethylmenaquinone methyltransferase / 2-methoxy-6-polyprenyl-1,4-benzoquinol methylase: CX676_11835.
* Ethanol <=> Acetaldehyde. Ethanol + 2 Ferricytochrome c <=> 2 Ferrocytochrome c + Acetaldehyde + 2 H+ (R05198, EC 1.1.2.8). Catalysed by alcohol dehydrogenase (cytochrome c): CX676_12985.
* 2-Octaprenyl-3-methyl-5-hydroxy-6-methoxy-1,4-benzoquinone <=> Ubiquinone-8. 2-Octaprenyl-3-methyl-5-hydroxy-6-methoxy-1,4-benzoquinone + S-Adenosyl-L-methionine <=> Ubiquinone-8 + S-Adenosyl-L-homocysteine (R05614, EC 2.1.1.64). Catalysed by 2-polyprenyl-6-hydroxyphenyl methylase / 3-demethylubiquinone-9 3-methyltransferase: CX676_11430.
* 1,7-Dimethylxanthine <=> 7-Methylxanthine. 1,7-Dimethylxanthine + NADH + H+ + Oxygen <=> 7-Methylxanthine + NAD+ + Formaldehyde + H2O (R07957, EC 1.14.13.178). Catalysed by methylxanthine N1-demethylase: CX676_16200.
* 1,7-Dimethylxanthine <=> 7-Methylxanthine. 1,7-Dimethylxanthine + NADPH + H+ + Oxygen <=> 7-Methylxanthine + NADP+ + Formaldehyde + H2O (R07958, EC 1.14.13.178). Catalysed by methylxanthine N1-demethylase: CX676_16200.
* UDP-glucose <=> D-Glucose 1-phosphate. UTP + D-Glucose 1-phosphate <=> Diphosphate + UDP-glucose (R00289, EC 2.7.7.9). Catalysed by UTP--glucose-1-phosphate uridylyltransferase: CX676_15210.
* D-Fructose <=> D-Fructose 6-phosphate. ATP + D-Fructose <=> ADP + D-Fructose 6-phosphate (R00760, EC 2.7.1.4). Catalysed by fructokinase: CX676_09760.
* Sucrose <=> D-Fructose. Sucrose + H2O <=> D-Fructose + D-Glucose (R00801, EC 3.2.1.20, 3.2.1.26). Catalysed by alpha-glucosidase: CX676_13580, CX676_17140, CX676_21800; beta-fructofuranosidase: CX676_19420.
* Links UDP-glucose and UDP-6-sulfoquinovose. UDP-glucose + Sulfite <=> UDP-6-sulfoquinovose + H2O (R05775, EC 3.13.1.1). Catalysed by UDP-sulfoquinovose synthase: CX676_03430.
* Prephytoene diphosphate <=> all-trans-Phytoene + Diphosphate (R07270, EC 2.5.1.32). Catalysed by 15-cis-phytoene synthase: CX676_05125.
* Enzyme N6-(dihydrolipoyl)lysine + NAD+ <=> Enzyme N6-(lipoyl)lysine + NADH + H+ (R07618, EC 1.8.1.4). Catalysed by dihydrolipoyl dehydrogenase: lpdA.

Other genes on the map
* CX676_06010: pyruvate, phosphate dikinase [K01006; EC 2.7.9.1]
* CX676_01350: phosphate acyltransferase PlsX [K03621; EC 2.3.1.274]
* CX676_19925: hypothetical protein [K24843]

Modules complete in this genome
* Valine/isoleucine biosynthesis, pyruvate => valine / 2-oxobutanoate => isoleucine (M00019)
* Cysteine biosynthesis, serine => cysteine (M00021)
* Shikimate pathway, phosphoenolpyruvate + erythrose-4P => chorismate (M00022)
* Tryptophan biosynthesis, chorismate => tryptophan (M00023)
* Leucine biosynthesis, 2-oxoisovalerate => 2-oxoisocaproate (M00432)
* dTDP-L-Rha biosynthesis, Glc-1P => dTDP-L-Rha (M00793)

Related pathways
* Glycolysis / Gluconeogenesis; Citrate cycle (TCA cycle); Pentose phosphate pathway; Ascorbate and aldarate metabolism; Ubiquinone and other terpenoid-quinone biosynthesis; Arginine biosynthesis; Purine metabolism; Caffeine metabolism; Alanine, aspartate and glutamate metabolism; Glycine, serine and threonine metabolism; Monobactam biosynthesis; Cysteine and methionine metabolism; Valine, leucine and isoleucine degradation; Valine, leucine and isoleucine biosynthesis; Lysine biosynthesis; Carbapenem biosynthesis; Histidine metabolism; Tryptophan metabolism; Phenylalanine, tyrosine and tryptophan biosynthesis; Novobiocin biosynthesis; Phenazine biosynthesis; Phosphonate and phosphinate metabolism; Cyanoamino acid metabolism; Starch and sucrose metabolism; Streptomycin biosynthesis; Polyketide sugar unit biosynthesis; Acarbose and validamycin biosynthesis; Glycerophospholipid metabolism; Glyoxylate and dicarboxylate metabolism; Butanoate metabolism; Riboflavin metabolism; Pantothenate and CoA biosynthesis; Porphyrin metabolism; Terpenoid backbone biosynthesis; Carotenoid biosynthesis; Biosynthesis of various plant secondary metabolites; Biosynthesis of siderophore group nonribosomal peptides
